Entner-Doudoroff shunt in an organism or community that the file does not name
Subsystem of MAG9 (Sahak212/metabolic_models), a genome-scale metabolic model of an organism or community that the file does not name. It holds 3 reactions and 3 genes.

1. 6-Phospho-D-gluconate hydro-lyase(2-dehydro-3-deoxy-6-phospho-D-gluconate-forming), EC 4.2.1.12
   6-Phospho-D-gluconate => H2O + 2-Keto-3-deoxy-6-phosphogluconate  (cytosol)
   Genes: contig_422_pilon_pilon_127445_129103

2. D-4-Hydroxy-2-oxoglutarate glyoxylate-lyase, EC 4.1.1.112, 4.1.1.3, 7.2.4.2
   (2R)-2-hydroxy-4-oxopentanedioate <=> Pyruvate + Glyoxalate  (cytosol)
   Genes: contig_147_pilon_pilon_64940_66154 and contig_201_pilon_pilon_965666_964353

3. 6-Phospho-D-gluconate hydro-lyase(2-dehydro-3-deoxy-6-phospho-D-gluconate-forming), EC 4.2.1.12
   6-Phospho-D-gluconate => H2O + 2-Dehydro-3-deoxy-D-galactonate 6-phosphate  (cytosol)
   Genes: contig_422_pilon_pilon_127445_129103

Genes: contig_422_pilon_pilon_127445_129103, contig_147_pilon_pilon_64940_66154, contig_201_pilon_pilon_965666_964353